AGORA2 Streptococcus mutans 5SM3: Xenobiotics metabolism
Organism: Streptococcus mutans 5SM3
27 reactions and 16 genes.

1. alcophosphamide:NAD+ oxidoreductase (APOR)
   Aldophosphamide + H+ + NADH <-> Alcophosphamide + NAD+  (cytosol)
   Genes: SMU50_RS04010 or SMU50_RS05390

2. 2-carboxybenzaldehyde dehydrogenase (CBZALDDH)
   H2O + NAD+ + o-Formylbenzoic acid <-> 2 H+ + NADH + Phthalate  (cytosol)
   Genes: WP_002264294.1 or SMU50_RS07355

3. cis-3-Chloro-2-propene-1-ol:NAD+ oxidoreductase (CLPOR)
   cis-3-Chloro-2-propene-1-ol + NAD+ <-> cis-3-Chloroallyl aldehyde + H+ + NADH  (cytosol)
   Genes: SMU50_RS05390 or SMU50_RS04010

4. Cyromazine hydrolase (CMZNH)
   Cyclopropylmelamine + H2O + H+ <-> N-Cyclopropylammeline + Ammonium  (cytosol)
   Genes: SMU50_RS01720

5. N-Cyclopropylammeline Hydrolase (CPAMLNH)
   N-Cyclopropylammeline + H2O + H+ <-> N-Cyclopropylammelide + Ammonium  (cytosol)
   Genes: SMU50_RS01720

6. N-Cyclopropylammelide Hydrolase (CPALDH)
   N-Cyclopropylammelide + H2O + H+ <-> Cyanuric acid + Cyclopropylamine  (cytosol)
   Genes: SMU50_RS01720

7. Dichloromethane chloride-lyase (chloride-hydrolysing) (DCMTHCL)
   Dichloromethane + H2O <-> 2 Hydrochloric Acid + formaldehyde  (cytosol)
   Genes: SMU50_RS05015

8. formaldehyde:NAD+ oxidoreductase (mycothiol-formylating) (FALDOR)
   formaldehyde + Mycothiol + NAD+ <-> H+ + NADH + S-Formylmycothiol  (cytosol)
   Genes: SMU50_RS07355 or WP_002264294.1

9. 5-deoxy-5-fluorocytidine aminohydrolase (DOFCAH)
   5-Deoxy-5-fluorocytidine + H2O + H+ <-> 5-Deoxy-5-fluorouridine + Ammonium  (cytosol)
   Genes: SMU50_RS02080

10. N-Formimino-L-aspartate hydroxylase (FASPH)
   N-Formimino-L-aspartate <-> H2O + Imidazolone acetate  (cytosol)
   Genes: SMU50_RS01440

11. 5-fluorouridine monophosphate:diphosphate phospho-alpha-D-ribosyl-transferase (FUMNPRT)
   5-Fluorouracil + H+ + 5-Phospho-alpha-D-ribose 1-diphosphate <-> 5-Fluorouridine monophosphate + Diphosphate  (cytosol)
   Genes: SMU50_RS03515 or purF [WP_002263130.1]

12. 2-Hydroxy-cyclohexan-1-one amidohydrolase (HCHAH)
   epsilon-Caprolactam + H2O <-> 6-Aminohexanoate  (cytosol)
   Genes: SMU50_RS01440

13. Trichloroethanol:NAD+ Oxidoreductase (HMR_7038), EC 1.1.1.1
   Chloral Hydrate + H+ + NADH -> Trichloroethanol + H2O + NAD+  (cytosol)
   Genes: SMU50_RS05390 or SMU50_RS04010

14. 4-Hydroxymethylsalicylaldehyde: NAD+ Oxidoreductase (HMSALDOR)
   2-Hydroxy-4-hydroxymethyl-benzaldehyde + H2O + NAD+ <-> 4-Hydroxymethylsalicylate + 2 H+ + NADH  (cytosol)
   Genes: SMU50_RS07355 or WP_002264294.1

15. 1-Hydroxy-2-naphthaldehyde: NAD+ Oxidoreductase (HNALDOR)
   1-Hydroxy-2-naphthaldehyde + H2O + NAD+ <-> 1-Hydroxy-2-naphthoate + 2 H+ + NADH  (cytosol)
   Genes: WP_002264294.1 or SMU50_RS07355

16. 2-hydroxy-6-oxocyclohexane-1-carbonyl-CoA hydrolase (decyclizing) (HOCHCCOAH)
   6-Oxo-2-hydroxycyclohexane-1-carboxyl-CoA + H2O <-> 3-Hydroxypimelyl-CoA + H+  (cytosol)
   Genes: WP_002279187.1 or SMU50_RS04130

17. 4-hydroxy-5-phenyltetrahydro-1,3-oxazin-2-one:NAD+ oxidoreductase (HPTHOOR)
   4-Hydroxy-5-phenyltetrahydro-1,3-oxazin-2-one + NAD+ <-> 5-Phenyl-1,3-oxazinane-2,4-dione + H+ + NADH  (cytosol)
   Genes: SMU50_RS04010 or SMU50_RS05390

18. 3-Isopropylbut-3-enoyl-CoA thioesterase (IPBET)
   3-Isopropylbut-3-enoyl-CoA + H2O <-> 3-Isopropylbut-3-enoic acid + CoA + 2 H+  (cytosol)
   Genes: SMU50_RS04130 or WP_002279187.1

19. 2-Ketocyclohexane-1-carboxyl-CoA Hydrolase (KCHCCOAH)
   2-Oxocyclohexane-1-carbonyl-CoA + H2O <-> 2 H+ + Pimeloyl-CoA  (cytosol)
   Genes: SMU50_RS04130 or WP_002279187.1

20. ATP:5-methyldeoxycytidine-5-phosphate phosphotransferase (MDOCPPT)
   ATP + Deoxy-5-methylcytidylate <-> 5-Methyldeoxycytidine diphosphate + ADP  (cytosol)
   Genes: pyrH [WP_002265266.1]

21. 3-Methylsalicylaldehyde: NAD+ Oxidoreductase (MSALDOR)
   H2O + 2-Hydroxy-3-methylbenzaldehyde + NAD+ <-> 3-Methylsalicylate + 2 H+ + NADH  (cytosol)
   Genes: SMU50_RS07355 or WP_002264294.1

22. 1-Naphthaldehyde: NAD+ Oxidoreductase (NPTHALDOR)
   1-Naphthaldehyde + H2O + NAD+ <-> alpha-Naphthoic acid + 2 H+ + NADH  (cytosol)
   Genes: SMU50_RS07355 or WP_002264294.1

23. 2-Naphthaldehyde: NAD+ Oxidoreductase (NPTHLTOR)
   2-Naphthaldehyde + H2O + NAD+ <-> beta-Naphthoic acid + 2 H+ + NADH  (cytosol)
   Genes: WP_002264294.1 or SMU50_RS07355

24. 2-phenyl-1,3-propanediol monocarbamate:NAD+ oxidoreductase (PPDMCOR)
   2-Phenyl-1,3-propanediol monocarbamate + NAD+ <-> 3-Carbamoyl-2-phenylpropionaldehyde + H+ + NADH  (cytosol)
   Genes: SMU50_RS04010 or SMU50_RS05390

25. trans-3-Chloro-2-propene-1-ol:NAD+ oxidoreductase (TCLPOR)
   NAD+ + trans-3-Chloro-2-propene-1-ol <-> H+ + NADH + trans-3-Chloroallyl aldehyde  (cytosol)
   Genes: SMU50_RS05390 or SMU50_RS04010

26. 6-thioinosine 5-monophosphate:NAD+ oxidoreductase (TIMNPOR)
   6-Thioinosine 5-monophosphate + H2O + NAD+ <-> 6-Thioxanthine 5-monophosphate + H+ + NADH  (cytosol)
   Genes: WP_002279228.1

27. ATP:viomycin O-phosphotransferase (VMCNPT)
   ATP + Viomycin <-> ADP + H+ + O-Phosphoviomycin  (cytosol)
   Genes: I6L88_RS02015 [WP_002262954.1] or SMU50_RS08075